A KEGG organism pathway
Organism: Marinobacter nauticus ATCC 49840 (Prokaryotes > Bacteria > other Gammaproteobacteria > Marinobacter) (part 1 of 2)
Genes are placed on KEGG's reference pathway by orthology. The organism may not use every step.

Reaction sequence 1
1) Benzoate <=> (1R,6S)-1,6-Dihydroxycyclohexa-2,4-diene-1-carboxylate. Benzoate + NADH + H+ + Oxygen <=> (1R,6S)-1,6-Dihydroxycyclohexa-2,4-diene-1-carboxylate + NAD+ (R05621, EC 1.14.12.10). Catalysed by benzoate/toluate 1,2-dioxygenase subunit alpha: MARHY0278; benzoate/toluate 1,2-dioxygenase subunit beta: benB (MARHY0279); benzoate/toluate 1,2-dioxygenase reductase component: putative toluate or benzoate 1 (MARHY0280).
2) (1R,6S)-1,6-Dihydroxycyclohexa-2,4-diene-1-carboxylate <=> Catechol. (1R,6S)-1,6-Dihydroxycyclohexa-2,4-diene-1-carboxylate + NAD+ <=> Catechol + NADH + CO2 + H+ (R00813, EC 1.3.1.25). Catalysed by dihydroxycyclohexadiene carboxylate dehydrogenase: benD (MARHY0281).
3) New starting compound: Toluate <=> cis-1,2-Dihydroxy-4-methylcyclohexa-3,5-diene-1-carboxylate. Toluate + Oxygen + NADH + H+ <=> cis-1,2-Dihydroxy-4-methylcyclohexa-3,5-diene-1-carboxylate + NAD+ (R05290, EC 1.14.12.-). Catalysed by benzoate/toluate 1,2-dioxygenase subunit alpha: MARHY0278; benzoate/toluate 1,2-dioxygenase subunit beta: benB; benzoate/toluate 1,2-dioxygenase reductase component: putative toluate or benzoate 1.
4) cis-1,2-Dihydroxy-4-methylcyclohexa-3,5-diene-1-carboxylate <=> 4-Methylcatechol. cis-1,2-Dihydroxy-4-methylcyclohexa-3,5-diene-1-carboxylate + NAD+ <=> 4-Methylcatechol + CO2 + NADH + H+ (R05292, EC 1.3.1.67). Catalysed by dihydroxycyclohexadiene carboxylate dehydrogenase: benD.
5) New starting compound: o-Toluate <=> 1,2-Dihydroxy-6-methylcyclohexa-3,5-dienecarboxylate. o-Toluate + Oxygen + NADH + H+ <=> 1,2-Dihydroxy-6-methylcyclohexa-3,5-dienecarboxylate + NAD+ (R05428, EC 1.14.12.-). Catalysed by benzoate/toluate 1,2-dioxygenase subunit alpha: MARHY0278; benzoate/toluate 1,2-dioxygenase subunit beta: benB; benzoate/toluate 1,2-dioxygenase reductase component: putative toluate or benzoate 1.
6) 1,2-Dihydroxy-6-methylcyclohexa-3,5-dienecarboxylate <=> 2,3-Dihydroxytoluene. 1,2-Dihydroxy-6-methylcyclohexa-3,5-dienecarboxylate + NAD+ <=> 2,3-Dihydroxytoluene + NADH + CO2 + H+ (R05314, EC 1.3.1.68). Catalysed by dihydroxycyclohexadiene carboxylate dehydrogenase: benD.
7) New starting compound: m-Methylbenzoate <=> 1,6-Dihydroxy-5-methylcyclohexa-2,4-dienecarboxylate. m-Methylbenzoate + NADH + Oxygen + H+ <=> 1,6-Dihydroxy-5-methylcyclohexa-2,4-dienecarboxylate + NAD+ (R05665, EC 1.14.12.-). Catalysed by benzoate/toluate 1,2-dioxygenase subunit alpha: MARHY0278; benzoate/toluate 1,2-dioxygenase subunit beta: benB; benzoate/toluate 1,2-dioxygenase reductase component: putative toluate or benzoate 1.
8) 1,6-Dihydroxy-5-methylcyclohexa-2,4-dienecarboxylate <=> 2,3-Dihydroxytoluene. 1,6-Dihydroxy-5-methylcyclohexa-2,4-dienecarboxylate + NAD+ <=> 2,3-Dihydroxytoluene + CO2 + NADH + H+ (R05309, EC 1.3.1.-). Catalysed by dihydroxycyclohexadiene carboxylate dehydrogenase: benD.

Reaction sequence 2
1) Oxaloacetate + Propanoyl-CoA <=> 2-Methylcitrate. 2-Methylcitrate + CoA <=> Propanoyl-CoA + Oxaloacetate + H2O (R00931, EC 2.3.3.5). Catalysed by 2-methylcitrate synthase: prpC (MARHY1631).
2) 2-Methylcitrate <=> 2-Methyl-trans-aconitate. 2-Methylcitrate <=> 2-Methyl-trans-aconitate + H2O (R11263, EC 4.2.1.117). Catalysed by 2-methylcitrate dehydratase (2-methyl-trans-aconitate forming): acnA (MARHY1632).
3) 2-Methyl-trans-aconitate <=> (Z)-But-2-ene-1,2,3-tricarboxylate (R11264, EC 5.3.3.-). Catalysed by 2-methylaconitate isomerase: MARHY1633.
  Alternative to steps 2-3: 2-Methylcitrate <=> (Z)-But-2-ene-1,2,3-tricarboxylate. 2-Methylcitrate <=> (Z)-But-2-ene-1,2,3-tricarboxylate + H2O (R04424, EC 4.2.1.79). Catalysed by 2-methylcitrate dehydratase: prpD (MARHY1634).
4) (Z)-But-2-ene-1,2,3-tricarboxylate <=> (2S,3R)-3-Hydroxybutane-1,2,3-tricarboxylate. (2S,3R)-3-Hydroxybutane-1,2,3-tricarboxylate <=> (Z)-But-2-ene-1,2,3-tricarboxylate + H2O (R04425, EC 4.2.1.99). Catalysed by aconitate hydratase 2 / 2-methylisocitrate dehydratase: acnB (MARHY1444); aconitate hydratase A / 2-methylisocitrate dehydratase: acnA (MARHY3582).
5) (2S,3R)-3-Hydroxybutane-1,2,3-tricarboxylate <=> Succinate. (2S,3R)-3-Hydroxybutane-1,2,3-tricarboxylate <=> Pyruvate + Succinate (R00409, EC 4.1.3.30). Catalysed by isocitrate/methylisocitrate lyase: aceA (MARHY3350); methylisocitrate lyase: prpB (MARHY1630).
6) Succinate <=> Fumarate. Quinone + Succinate <=> Hydroquinone + Fumarate (R02164, EC 1.3.5.1). Catalysed by succinate dehydrogenase flavoprotein subunit: sdhA (MARHY2126); succinate dehydrogenase iron-sulfur subunit: sdhB (MARHY2125); succinate dehydrogenase cytochrome b subunit: sdhC (MARHY2128); succinate dehydrogenase membrane anchor subunit: sdhD (MARHY2127).
7) Fumarate <=> (S)-Malate. (S)-Malate <=> Fumarate + H2O (R01082, EC 4.2.1.2). Catalysed by fumarate hydratase, class I: fumA (MARHY1265); fumarate hydratase, class II: fumC (MARHY3242).
8) (S)-Malate <=> Oxaloacetate. (S)-Malate + Quinone <=> Oxaloacetate + Hydroquinone (R00361, EC 1.1.5.4). Catalysed by malate dehydrogenase (quinone): mqo (MARHY0330), mqo (MARHY2008), mqo (MARHY3232).

Reaction sequence 3
1) L-Aspartate <=> 4-Phospho-L-aspartate. ATP + L-Aspartate <=> ADP + 4-Phospho-L-aspartate (R00480, EC 2.7.2.4). Catalysed by aspartate kinase: MARHY0146, lysC (MARHY2320).
2) 4-Phospho-L-aspartate <=> L-Aspartate 4-semialdehyde. L-Aspartate 4-semialdehyde + Orthophosphate + NADP+ <=> 4-Phospho-L-aspartate + NADPH + H+ (R02291, EC 1.2.1.11). Catalysed by aspartate-semialdehyde dehydrogenase: asd (MARHY1723).
3) L-Aspartate 4-semialdehyde <=> L-2,4-Diaminobutanoate. L-Glutamate + L-Aspartate 4-semialdehyde <=> 2-Oxoglutarate + L-2,4-Diaminobutanoate (R06977, EC 2.6.1.76). Catalysed by diaminobutyrate-2-oxoglutarate transaminase: MARHY0145.
4) L-2,4-Diaminobutanoate <=> N(gamma)-Acetyldiaminobutyrate. L-2,4-Diaminobutanoate + Acetyl-CoA <=> N(gamma)-Acetyldiaminobutyrate + CoA (R06978, EC 2.3.1.178). Catalysed by L-2,4-diaminobutyric acid acetyltransferase: ectA (MARHY0144).
5) N(gamma)-Acetyldiaminobutyrate <=> Ectoine. N(gamma)-Acetyldiaminobutyrate <=> H2O + Ectoine (R06979, EC 4.2.1.108). Catalysed by L-ectoine synthase: MARHY0065.

Reaction sequence 4
1) D-Fructose 6-phosphate + D-Glyceraldehyde 3-phosphate <=> D-Erythrose 4-phosphate + D-Xylulose 5-phosphate (R01067, EC 2.2.1.1). Catalysed by transketolase: tktA (MARHY2979).
2) D-Erythrose 4-phosphate + D-Fructose 6-phosphate <=> Sedoheptulose 7-phosphate + D-Glyceraldehyde 3-phosphate. Sedoheptulose 7-phosphate + D-Glyceraldehyde 3-phosphate <=> D-Erythrose 4-phosphate + D-Fructose 6-phosphate (R08575, EC 2.2.1.2). Catalysed by transaldolase: talB (MARHY1386).
3) Sedoheptulose 7-phosphate + D-Glyceraldehyde 3-phosphate <=> D-Ribose 5-phosphate + D-Xylulose 5-phosphate (R01641, EC 2.2.1.1). Catalysed by transketolase: tktA.
4) D-Xylulose 5-phosphate <=> D-Ribulose 5-phosphate. D-Ribulose 5-phosphate <=> D-Xylulose 5-phosphate (R01529, EC 5.1.3.1). Catalysed by ribulose-phosphate 3-epimerase: rpe (MARHY3414).
5) D-Ribulose 5-phosphate <=> D-Ribose 5-phosphate. D-Ribose 5-phosphate <=> D-Ribulose 5-phosphate (R01056, EC 5.3.1.6). Catalysed by ribose 5-phosphate isomerase A: rpiA (MARHY3318).

Reaction sequence 5
1) Nitrate <=> Nitrite. Nitrite + Acceptor + H2O <=> Nitrate + Reduced acceptor (R00798, EC 1.7.99.-). Catalysed by nitrate reductase / nitrite oxidoreductase, alpha subunit: narG (MARHY3028); nitrate reductase / nitrite oxidoreductase, beta subunit: narH (MARHY3027); assimilatory nitrate reductase catalytic subunit: nasA (MARHY0174); nitrate reductase gamma subunit: narV (MARHY3025).
2) Nitrite <=> Nitric oxide. Nitric oxide + H2O + Ferricytochrome c <=> Nitrite + Ferrocytochrome c + H+ (R00783, EC 1.7.2.1). Catalysed by nitrite reductase (NO-forming) / hydroxylamine reductase: nirS (MARHY3064). Alternatively: Nitric oxide + H2O + Oxidized azurin <=> Nitrite + Reduced azurin + H+ (R00785, EC 1.7.2.1). Catalysed by nitrite reductase (NO-forming) / hydroxylamine reductase: nirS.
3) Nitric oxide <=> Nitrous oxide. 2 Nitric oxide + 2 Ferrocytochrome c + 2 H+ <=> Nitrous oxide + 2 Ferricytochrome c + H2O (R00294, EC 1.7.2.5). Catalysed by nitric oxide reductase subunit C: norC (MARHY3053); nitric oxide reductase subunit B: norB (MARHY3014), norB (MARHY3054).
4) Nitrous oxide <=> Nitrogen. Nitrogen + 2 Ferricytochrome c + H2O <=> Nitrous oxide + 2 Ferrocytochrome c + 2 H+ (R02804, EC 1.7.2.4). Catalysed by nitrous-oxide reductase: nosZ (MARHY3020).

Reaction sequence 6
1) beta-D-Glucose 6-phosphate <=> D-Glucono-1,5-lactone 6-phosphate. beta-D-Glucose 6-phosphate + NADP+ <=> D-Glucono-1,5-lactone 6-phosphate + NADPH + H+ (R02736, EC 1.1.1.363, 1.1.1.49). Catalysed by glucose-6-phosphate 1-dehydrogenase: zwf (MARHY1470).
2) D-Glucono-1,5-lactone 6-phosphate <=> 6-Phospho-D-gluconate. D-Glucono-1,5-lactone 6-phosphate + H2O <=> 6-Phospho-D-gluconate (R02035, EC 3.1.1.31). Catalysed by 6-phosphogluconolactonase: pgl (MARHY1471).
3) 6-Phospho-D-gluconate <=> 2-Dehydro-3-deoxy-6-phospho-D-gluconate. 6-Phospho-D-gluconate <=> 2-Dehydro-3-deoxy-6-phospho-D-gluconate + H2O (R02036, EC 4.2.1.12). Catalysed by phosphogluconate dehydratase: edd (MARHY1474).
4) 2-Dehydro-3-deoxy-6-phospho-D-gluconate <=> D-Glyceraldehyde 3-phosphate + Pyruvate (R05605, EC 4.1.2.14). Catalysed by 2-dehydro-3-deoxyphosphogluconate aldolase / (4S)-4-hydroxy-2-oxoglutarate aldolase: eda (MARHY1472).

Reaction sequence 7
1) Catechol <=> cis,cis-Muconate. Catechol + Oxygen <=> cis,cis-Muconate (R00817, EC 1.13.11.1). Catalysed by catechol 1,2-dioxygenase: catA (MARHY0277).
2) cis,cis-Muconate <=> (S)-5-Oxo-2,5-dihydrofuran-2-acetate (R06989, EC 5.5.1.1). Catalysed by muconate cycloisomerase: catB (MARHY0275).
3) (S)-5-Oxo-2,5-dihydrofuran-2-acetate <=> 2-Oxo-2,3-dihydrofuran-5-acetate (R06990, EC 5.3.3.4). Catalysed by muconolactone D-isomerase: catC (MARHY0276).
4) 2-Oxo-2,3-dihydrofuran-5-acetate <=> 3-Oxoadipate. 2-Oxo-2,3-dihydrofuran-5-acetate + H2O <=> 3-Oxoadipate (R02991, EC 3.1.1.24). Catalysed by 3-oxoadipate enol-lactonase: MARHY0269.

Reaction sequence 8
1) Nitrate <=> Nitrite. Reaction R00798 (narG, narH, nasA, narV), as in step 1 of reaction sequence 5. Alternatively: Nitrate + Hydroquinone <=> Nitrite + Quinone + H2O (R09497, EC 1.7.5.1). Catalysed by nitrate reductase / nitrite oxidoreductase, alpha subunit: narG; nitrate reductase / nitrite oxidoreductase, beta subunit: narH; nitrate reductase gamma subunit: narV.
2) Nitrite <=> Ammonia. Ammonia + 3 NAD+ + 2 H2O <=> Nitrite + 3 NADH + 3 H+ (R00787, EC 1.7.1.15, 1.7.1.4). Catalysed by nitrite reductase (NADH) large subunit: nirB (MARHY0167); nitrite reductase (NADH) small subunit: nirD (MARHY0166); nitrite reductase [NAD(P)H] large subunit: MARHY0168.

Reaction sequence 9
1) Acetyl-CoA <=> Acetyl phosphate. Acetyl-CoA + Orthophosphate <=> CoA + Acetyl phosphate (R00230, EC 2.3.1.8). Catalysed by phosphate acetyltransferase: pta (MARHY2149).
2) Acetyl phosphate <=> Acetate. ATP + Acetate <=> ADP + Acetyl phosphate (R00315, EC 2.7.2.1). Catalysed by acetate kinase: ackA (MARHY2148).

Reaction sequence 10 (genes listed for only part of it)
1) CO2 + D-Ribulose 1,5-bisphosphate <=> 3-Phospho-D-glycerate. Reaction R00024. No gene is listed for this step.
2) 3-Phospho-D-glycerate <=> 3-Phospho-D-glyceroyl phosphate. ATP + 3-Phospho-D-glycerate <=> ADP + 3-Phospho-D-glyceroyl phosphate (R01512, EC 2.7.2.3). Catalysed by phosphoglycerate kinase: pgk (MARHY2977).
3) 3-Phospho-D-glyceroyl phosphate <=> D-Glyceraldehyde 3-phosphate. D-Glyceraldehyde 3-phosphate + Orthophosphate + NAD+ <=> 3-Phospho-D-glyceroyl phosphate + NADH + H+ (R01061, EC 1.2.1.12). Catalysed by glyceraldehyde 3-phosphate dehydrogenase (phosphorylating): gap (MARHY1373).
4) D-Glyceraldehyde 3-phosphate <=> Glycerone phosphate (R01015, EC 5.3.1.1). Catalysed by triosephosphate isomerase (TIM): tpiA (MARHY3195).
5) D-Glyceraldehyde 3-phosphate + Glycerone phosphate <=> D-Fructose 1,6-bisphosphate. D-Fructose 1,6-bisphosphate <=> Glycerone phosphate + D-Glyceraldehyde 3-phosphate (R01068, EC 4.1.2.13). Catalysed by fructose-bisphosphate aldolase, class I: MARHY2220; fructose-bisphosphate aldolase, class II: fda (MARHY2976).
6) D-Fructose 1,6-bisphosphate <=> D-Fructose 6-phosphate. Reaction R00762. No gene is listed for this step.
7) D-Fructose 6-phosphate + D-Glyceraldehyde 3-phosphate <=> D-Erythrose 4-phosphate + D-Xylulose 5-phosphate. Reaction R01067 (tktA), as in step 1 of reaction sequence 4.
8) D-Erythrose 4-phosphate + Glycerone phosphate <=> Sedoheptulose 1,7-bisphosphate. Sedoheptulose 1,7-bisphosphate <=> Glycerone phosphate + D-Erythrose 4-phosphate (R01829, EC 4.1.2.13). Catalysed by fructose-bisphosphate aldolase, class I: MARHY2220; fructose-bisphosphate aldolase, class II: fda.
9) From the product of step 7: D-Erythrose 4-phosphate + D-Fructose 6-phosphate <=> Sedoheptulose 7-phosphate + D-Glyceraldehyde 3-phosphate. Reaction R08575 (talB), as in step 2 of reaction sequence 4.
10) From the product of step 8: Sedoheptulose 1,7-bisphosphate <=> Sedoheptulose 7-phosphate. Reaction R01845. No gene is listed for this step.
11) Sedoheptulose 7-phosphate + D-Glyceraldehyde 3-phosphate <=> D-Ribose 5-phosphate + D-Xylulose 5-phosphate. Reaction R01641 (tktA), as in step 3 of reaction sequence 4.
12) D-Ribose 5-phosphate <=> D-Ribulose 5-phosphate. Reaction R01056 (rpiA), as in step 5 of reaction sequence 4.
13) From the product of step 11: D-Xylulose 5-phosphate <=> D-Ribulose 5-phosphate. Reaction R01529 (rpe), as in step 4 of reaction sequence 4.
14) D-Ribulose 5-phosphate <=> D-Ribulose 1,5-bisphosphate. ATP + D-Ribulose 5-phosphate <=> ADP + D-Ribulose 1,5-bisphosphate (R01523, EC 2.7.1.19). Catalysed by phosphoribulokinase: prkB (MARHY3454).

Reaction sequence 11 (genes listed for only part of it)
1) beta-D-Glucose 6-phosphate <=> D-Glucono-1,5-lactone 6-phosphate. Reaction R02736 (zwf), as in step 1 of reaction sequence 6. Alternatively: beta-D-Glucose 6-phosphate + NAD+ <=> D-Glucono-1,5-lactone 6-phosphate + NADH + H+ (R10907, EC 1.1.1.363). Catalysed by glucose-6-phosphate 1-dehydrogenase: zwf.
2) D-Glucono-1,5-lactone 6-phosphate <=> 6-Phospho-D-gluconate. Reaction R02035 (pgl), as in step 2 of reaction sequence 6.
3) 6-Phospho-D-gluconate <=> D-Ribulose 5-phosphate. Reaction R01528 or R10221. No gene is listed for this step.
4) D-Ribulose 5-phosphate <=> D-Xylulose 5-phosphate. Reaction R01529 (rpe), as in step 4 of reaction sequence 4.
5) From the product of step 3: D-Ribulose 5-phosphate <=> D-Ribose 5-phosphate. Reaction R01056 (rpiA), as in step 5 of reaction sequence 4.
6) D-Ribose 5-phosphate + D-Xylulose 5-phosphate <=> Sedoheptulose 7-phosphate + D-Glyceraldehyde 3-phosphate. Reaction R01641 (tktA), as in step 3 of reaction sequence 4.
7) Sedoheptulose 7-phosphate + D-Glyceraldehyde 3-phosphate <=> D-Erythrose 4-phosphate + D-Fructose 6-phosphate. Reaction R08575 (talB), as in step 2 of reaction sequence 4.
8) D-Erythrose 4-phosphate + D-Xylulose 5-phosphate <=> D-Fructose 6-phosphate + D-Glyceraldehyde 3-phosphate. Reaction R01067 (tktA), as in step 1 of reaction sequence 4.
9) D-Fructose 6-phosphate <=> alpha-D-Glucose 6-phosphate. alpha-D-Glucose 6-phosphate <=> D-Fructose 6-phosphate (R13199, EC 5.3.1.9). Catalysed by glucose-6-phosphate isomerase: pgi (MARHY0520).
10) alpha-D-Glucose 6-phosphate <=> beta-D-Glucose 6-phosphate (R02739, EC 5.1.3.15, 5.3.1.9). Catalysed by glucose-6-phosphate 1-epimerase: MARHY1669; glucose-6-phosphate isomerase: pgi.

Reaction sequence 12 (genes listed for only part of it)
1) Acetyl-CoA <=> Pyruvate. Reaction R01196 or R10866. No gene is listed for this step.
2) Pyruvate <=> Phosphoenolpyruvate. ATP + Pyruvate + H2O <=> AMP + Phosphoenolpyruvate + Orthophosphate (R00199, EC 2.7.9.2). Catalysed by pyruvate, water dikinase: MARHY0248, pps (MARHY1419).
3) Phosphoenolpyruvate <=> Oxaloacetate. Orthophosphate + Oxaloacetate <=> H2O + Phosphoenolpyruvate + CO2 (R00345, EC 4.1.1.31). Catalysed by phosphoenolpyruvate carboxylase: ppc (MARHY0994).
  Alternative to steps 2-3: Pyruvate <=> Oxaloacetate. ATP + Pyruvate + HCO3- <=> ADP + Orthophosphate + Oxaloacetate (R00344, EC 6.4.1.1). Catalysed by pyruvate carboxylase subunit A: accC (MARHY2617); pyruvate carboxylase subunit B: oadA (MARHY2618).
4) Oxaloacetate <=> (S)-Malate. Reaction R00342. No gene is listed for this step.
5) (S)-Malate <=> Fumarate. Reaction R01082 (fumA, fumC), as in step 7 of reaction sequence 2.
6) Fumarate <=> Succinate. Reaction R02164 (sdhA, sdhB, sdhC, sdhD), as in step 6 of reaction sequence 2.
7) Succinate <=> Succinyl-CoA. ATP + Succinate + CoA <=> ADP + Orthophosphate + Succinyl-CoA (R00405, EC 6.2.1.5). Catalysed by succinyl-CoA synthetase alpha subunit: sucD (MARHY2120); succinyl-CoA synthetase beta subunit: sucC (MARHY2121).
8) Succinyl-CoA <=> 2-Oxoglutarate. Reaction R01197. No gene is listed for this step.
9) 2-Oxoglutarate <=> Isocitrate. Isocitrate + NADP+ <=> 2-Oxoglutarate + CO2 + NADPH + H+ (R00267, EC 1.1.1.42). Catalysed by isocitrate dehydrogenase: idh (MARHY0078).
10) Isocitrate <=> cis-Aconitate. Isocitrate <=> cis-Aconitate + H2O (R01900, EC 4.2.1.3). Catalysed by aconitate hydratase: acnA; aconitate hydratase 2 / 2-methylisocitrate dehydratase: acnB.
11) cis-Aconitate <=> Citrate. Citrate <=> cis-Aconitate + H2O (R01325, EC 4.2.1.3). Catalysed by aconitate hydratase: acnA; aconitate hydratase 2 / 2-methylisocitrate dehydratase: acnB.
12) Citrate <=> (3S)-Citryl-CoA. Reaction R01322. No gene is listed for this step.
13) (3S)-Citryl-CoA <=> Oxaloacetate + Acetyl-CoA. Reaction R00354. No gene is listed for this step.

Reaction sequence 13 (genes listed for only part of it)
1) Sulfate <=> Adenylyl sulfate. ATP + Sulfate <=> Diphosphate + Adenylyl sulfate (R00529, EC 2.7.7.4). Catalysed by sulfate adenylyltransferase subunit 1: cysN (MARHY2622); sulfate adenylyltransferase subunit 2: cysD (MARHY2621).
2) Adenylyl sulfate <=> 3'-Phosphoadenylyl sulfate. Reaction R00509. No gene is listed for this step.
3) 3'-Phosphoadenylyl sulfate <=> Sulfite. Thioredoxin + 3'-Phosphoadenylyl sulfate <=> Thioredoxin disulfide + Sulfite + Adenosine 3',5'-bisphosphate (R02021, EC 1.8.4.8). Catalysed by phosphoadenosine phosphosulfate reductase: cysH (MARHY1702).
4) Sulfite <=> Hydrogen sulfide. Hydrogen sulfide + 3 NADP+ + 3 H2O <=> Sulfite + 3 NADPH + 3 H+ (R00858, EC 1.8.1.2). Catalysed by sulfite reductase (NADPH) flavoprotein alpha-component: MARHY1913; sulfite reductase (NADPH) hemoprotein beta-component: cysI (MARHY1759).

Reaction sequence 14 (genes listed for only part of it)
1) S,S-Dimethyl-beta-propiothetin <=> 3-(Methylthio)propanoate. Reaction R10333. No gene is listed for this step.
2) 3-(Methylthio)propanoate <=> 3-(Methylthio)propanoyl-CoA. ATP + 3-(Methylthio)propanoate + CoA <=> AMP + Diphosphate + 3-(Methylthio)propanoyl-CoA (R10820, EC 6.2.1.44). Catalysed by 3-(methylthio)propionyl---CoA ligase: MARHY1200, alkK (MARHY2843).
3) 3-(Methylthio)propanoyl-CoA <=> 3-(Methylthio)acryloyl-CoA. 3-(Methylthio)propanoyl-CoA + Acceptor <=> 3-(Methylthio)acryloyl-CoA + Reduced acceptor (R11130, EC 1.3.99.41). Catalysed by 3-(methylsulfanyl)propanoyl-CoA dehydrogenase: acdB (MARHY2637), MARHY2638, MARHY3848.
4) 3-(Methylthio)acryloyl-CoA <=> Methanethiol + Acetaldehyde. Reaction R10936. No gene is listed for this step.

Further reactions
  Acetyl-CoA <=> Malonyl-CoA. ATP + Acetyl-CoA + HCO3- <=> ADP + Orthophosphate + Malonyl-CoA (R00742, EC 6.4.1.2). Catalysed by acetyl-CoA carboxylase, biotin carboxylase subunit: accC (MARHY3328); acetyl-CoA carboxylase carboxyl transferase subunit alpha: accA (MARHY2371); acetyl-CoA carboxylase carboxyl transferase subunit beta: accD (MARHY1730); acetyl-CoA carboxylase biotin carboxyl carrier protein: accB (MARHY3327).
  3-Hydroxypropionyl-CoA <=> Propenoyl-CoA. 3-Hydroxypropionyl-CoA <=> Propenoyl-CoA + H2O (R03045, EC 4.2.1.17). Catalysed by 3-hydroxyacyl-CoA dehydrogenase / enoyl-CoA hydratase / 3-hydroxybutyryl-CoA epimerase: fadJ (MARHY2411); 3-hydroxyacyl-CoA dehydrogenase / enoyl-CoA hydratase / 3-hydroxybutyryl-CoA epimerase / enoyl-CoA isomerase: fadB (MARHY2136).
  Propenoyl-CoA <=> Propanoyl-CoA. Propanoyl-CoA + NADP+ <=> Propenoyl-CoA + NADPH + H+ (R00919, EC 1.3.1.-). Catalysed by acrylyl-CoA reductase (NADPH): yhdH (MARHY3260).
  Crotonoyl-CoA <=> (S)-3-Hydroxybutanoyl-CoA. (S)-3-Hydroxybutanoyl-CoA <=> Crotonoyl-CoA + H2O (R03026, EC 4.2.1.17). Catalysed by 3-hydroxyacyl-CoA dehydrogenase / enoyl-CoA hydratase / 3-hydroxybutyryl-CoA epimerase: fadJ; 3-hydroxyacyl-CoA dehydrogenase / enoyl-CoA hydratase / 3-hydroxybutyryl-CoA epimerase / enoyl-CoA isomerase: fadB.
  (S)-3-Hydroxybutanoyl-CoA <=> Acetoacetyl-CoA. (S)-3-Hydroxybutanoyl-CoA + NAD+ <=> Acetoacetyl-CoA + NADH + H+ (R01975, EC 1.1.1.35). Catalysed by 3-hydroxyacyl-CoA dehydrogenase / enoyl-CoA hydratase / 3-hydroxybutyryl-CoA epimerase: fadJ; 3-hydroxyacyl-CoA dehydrogenase / enoyl-CoA hydratase / 3-hydroxybutyryl-CoA epimerase / enoyl-CoA isomerase: fadB; 3-hydroxyacyl-CoA dehydrogenase: fadB (MARHY2087).
  Acetoacetyl-CoA <=> Acetyl-CoA. 2 Acetyl-CoA <=> CoA + Acetoacetyl-CoA (R00238, EC 2.3.1.16, 2.3.1.9). Catalysed by acetyl-CoA C-acetyltransferase: thlA (MARHY1170), yfcY (MARHY1286), paaJ (MARHY2410), atoB (MARHY2580), phbA (MARHY3102); acetyl-CoA acyltransferase: fadA (MARHY2135).
  4-Hydroxy-2-oxopentanoate <=> Pyruvate + Acetaldehyde. Acetaldehyde + Pyruvate <=> 4-Hydroxy-2-oxopentanoate (R00750, EC 4.1.3.39). Catalysed by 4-hydroxy 2-oxovalerate aldolase: MARHY0649.
  (R)-3-Hydroxybutanoyl-CoA <=> Crotonoyl-CoA. (R)-3-Hydroxybutanoyl-CoA <=> Crotonoyl-CoA + H2O (R03027, EC 4.2.1.55). Catalysed by 3-hydroxybutyryl-CoA dehydratase: MARHY1690.
  Oxaloacetate + Acetyl-CoA <=> Citrate. Citrate + CoA <=> Acetyl-CoA + H2O + Oxaloacetate (R00351, EC 2.3.3.1, 2.3.3.5). Catalysed by citrate synthase: gltA (MARHY2130); 2-methylcitrate synthase: prpC.
  Isocitrate <=> Oxalosuccinate. Isocitrate + NADP+ <=> Oxalosuccinate + NADPH + H+ (R01899, EC 1.1.1.42). Catalysed by isocitrate dehydrogenase: idh.
  Oxalosuccinate <=> 2-Oxoglutarate. Oxalosuccinate <=> 2-Oxoglutarate + CO2 (R00268, EC 1.1.1.42). Catalysed by isocitrate dehydrogenase: idh.
  2-Oxoglutarate <=> L-Glutamate. L-Glutamate + NADP+ + H2O <=> 2-Oxoglutarate + Ammonia + NADPH + H+ (R00248, EC 1.4.1.13, 1.4.1.4). Catalysed by glutamate dehydrogenase (NADP+): gdhA (MARHY0249); glutamate synthase (NADPH) large chain: gltB (MARHY0705); glutamate synthase (NADPH) small chain: gltD (MARHY0706).
  5-Aminopentanoate <=> 5-Oxopentanoate. 5-Aminopentanoate + 2-Oxoglutarate <=> 5-Oxopentanoate + L-Glutamate (R02274, EC 2.6.1.48). Catalysed by 4-aminobutyrate aminotransferase / (S)-3-amino-2-methylpropionate transaminase / 5-aminovalerate transaminase: gabT (MARHY0007).
  5-Oxopentanoate <=> Glutarate. 5-Oxopentanoate + NAD+ + H2O <=> Glutarate + NADH + H+ (R02401, EC 1.2.1.20). Catalysed by succinate-semialdehyde dehydrogenase / glutarate-semialdehyde dehydrogenase: gabD (MARHY3552).
  Glutarate <=> Glutaryl-CoA. Glutarate + Succinyl-CoA <=> Glutaryl-CoA + Succinate (R13035, EC 2.8.3.-). Catalysed by glutaryl-CoA transferase: MARHY2088.
  L-Lysine <=> D-Lysine (R00460, EC 5.1.1.10). Catalysed by amino-acid racemase: MARHY2216.
  Glycine <=> L-Serine. 5,10-Methylenetetrahydrofolate + Glycine + H2O <=> Tetrahydrofolate + L-Serine (R00945, EC 2.1.2.1). Catalysed by glycine hydroxymethyltransferase: glyA (MARHY0711).
  Hydroxypyruvate <=> D-Glycerate. D-Glycerate + NAD+ <=> Hydroxypyruvate + NADH + H+ (R01388, EC 1.1.1.29). Catalysed by glycerate dehydrogenase: hprA (MARHY2993).
  D-Glycerate <=> 2-Phospho-D-glycerate. D-Glycerate + ATP <=> 2-Phospho-D-glycerate + ADP (R08572, EC 2.7.1.165). Catalysed by glycerate 2-kinase: garK (MARHY1249).
  2-Phospho-D-glycerate <=> Phosphoenolpyruvate. 2-Phospho-D-glycerate <=> Phosphoenolpyruvate + H2O (R00658, EC 4.2.1.11). Catalysed by enolase 1/2/3: eno (MARHY2367).
  trans-Cinnamate <=> cis-3-(3-Carboxyethenyl)-3,5-cyclohexadiene-1,2-diol. trans-Cinnamate + Oxygen + NADH + H+ <=> cis-3-(3-Carboxyethenyl)-3,5-cyclohexadiene-1,2-diol + NAD+ (R06783, EC 1.14.12.19). Catalysed by 3-phenylpropionate/trans-cinnamate dioxygenase ferredoxin reductase component: ahpH (MARHY2840).
  Phenylacetic acid <=> Phenylacetyl-CoA. ATP + Phenylacetic acid + CoA <=> AMP + Diphosphate + Phenylacetyl-CoA (R02539, EC 6.2.1.30). Catalysed by phenylacetate-CoA ligase: MARHY1644.
  5-Carboxy-2-pentenoyl-CoA <=> (3S)-3-Hydroxyadipyl-CoA. 5-Carboxy-2-pentenoyl-CoA + H2O <=> (3S)-3-Hydroxyadipyl-CoA (R06942, EC 4.2.1.17). Catalysed by 3-hydroxyacyl-CoA dehydrogenase / enoyl-CoA hydratase / 3-hydroxybutyryl-CoA epimerase: fadJ; 3-hydroxyacyl-CoA dehydrogenase / enoyl-CoA hydratase / 3-hydroxybutyryl-CoA epimerase / enoyl-CoA isomerase: fadB.
  (3S)-3-Hydroxyadipyl-CoA <=> 3-Oxoadipyl-CoA. (3S)-3-Hydroxyadipyl-CoA + NAD+ <=> 3-Oxoadipyl-CoA + NADH + H+ (R06941, EC 1.1.1.35). Catalysed by 3-hydroxyacyl-CoA dehydrogenase / enoyl-CoA hydratase / 3-hydroxybutyryl-CoA epimerase: fadJ; 3-hydroxyacyl-CoA dehydrogenase / enoyl-CoA hydratase / 3-hydroxybutyryl-CoA epimerase / enoyl-CoA isomerase: fadB.
  3-Oxoadipyl-CoA <=> Succinyl-CoA. Succinyl-CoA + Acetyl-CoA <=> CoA + 3-Oxoadipyl-CoA (R00829, EC 2.3.1.16, 2.3.1.174). Catalysed by acetyl-CoA acyltransferase: fadA; 3-oxoadipyl-CoA thiolase: paaJ (MARHY0270).
  Acetate <=> Acetyl-CoA. ATP + Acetate + CoA <=> AMP + Diphosphate + Acetyl-CoA (R00235, EC 6.2.1.1). Catalysed by acetyl-CoA synthetase: acs (MARHY1009), acsA (MARHY1104).
  10-Formyltetrahydrofolate <=> 5,10-Methenyltetrahydrofolate. 5,10-Methenyltetrahydrofolate + H2O <=> 10-Formyltetrahydrofolate + H+ (R01655, EC 3.5.4.9). Catalysed by methylenetetrahydrofolate dehydrogenase (NADP+) / methenyltetrahydrofolate cyclohydrolase: folD (MARHY1459).
  5,10-Methenyltetrahydrofolate <=> 5,10-Methylenetetrahydrofolate. 5,10-Methylenetetrahydrofolate + NADP+ <=> 5,10-Methenyltetrahydrofolate + NADPH (R01220, EC 1.5.1.5). Catalysed by methylenetetrahydrofolate dehydrogenase (NADP+) / methenyltetrahydrofolate cyclohydrolase: folD.
  5,10-Methylenetetrahydrofolate <=> 5-Methyltetrahydrofolate. 5-Methyltetrahydrofolate + NAD+ <=> 5,10-Methylenetetrahydrofolate + NADH + H+ (R07168, EC 1.5.1.54). Catalysed by methylenetetrahydrofolate reductase (NADH): metF (MARHY2983).
  3-Oxopropanoate <=> Acetyl-CoA. 3-Oxopropanoate + CoA + NAD+ <=> Acetyl-CoA + CO2 + NADH + H+ (R00705, EC 1.2.1.18, 1.2.1.27). Catalysed by malonate-semialdehyde dehydrogenase (acetylating) / methylmalonate-semialdehyde dehydrogenase: mmsA (MARHY1098).
  3-Oxopropanoate <=> Acetyl-CoA. 3-Oxopropanoate + CoA + NADP+ <=> Acetyl-CoA + CO2 + NADPH + H+ (R00706, EC 1.2.1.18). Catalysed by malonate-semialdehyde dehydrogenase (acetylating) / methylmalonate-semialdehyde dehydrogenase: mmsA.
  D-Fructose 6-phosphate <=> D-Fructose 1,6-bisphosphate. ATP + D-Fructose 6-phosphate <=> ADP + D-Fructose 1,6-bisphosphate (R00756, EC 2.7.1.11). Catalysed by ATP-dependent phosphofructokinase / diphosphate-dependent phosphofructokinase: MARHY0845.
  Oxaloacetate <=> Phosphoenolpyruvate. ATP + Oxaloacetate <=> ADP + Phosphoenolpyruvate + CO2 (R00341, EC 4.1.1.49). Catalysed by phosphoenolpyruvate carboxykinase (ATP): pck (MARHY3658).
  (S)-Malate <=> Pyruvate + CO2. (S)-Malate + NADP+ <=> Pyruvate + CO2 + NADPH + H+ (R00216, EC 1.1.1.40). Catalysed by malate dehydrogenase (oxaloacetate-decarboxylating)(NADP+): MARHY0695.
  Nitrite <=> Ammonia. Ammonia + 3 NADP+ + 2 H2O <=> Nitrite + 3 NADPH + 3 H+ (R00789, EC 1.7.1.4). Catalysed by nitrite reductase [NAD(P)H] large subunit: MARHY0168.
  Thiosulfate <=> Tetrathionate. 2 Thiosulfate + 2 Ferricytochrome c <=> Tetrathionate + 2 Ferrocytochrome c (R00029, EC 1.8.2.2). Catalysed by thiosulfate dehydrogenase: MARHY2080.
  Acetaldehyde <=> Acetate. Acetaldehyde + NAD+ + H2O <=> Acetate + NADH + H+ (R00710, EC 1.2.1.3). Catalysed by aldehyde dehydrogenase (NAD+): alkH (MARHY2845).
  Acetaldehyde <=> Acetate. Acetaldehyde + NADP+ + H2O <=> Acetate + NADPH + H+ (R00711, EC 1.2.1.-). Catalysed by aldehyde dehydrogenase: exaC (MARHY3262).
  Glycolate <=> Glyoxylate. Glycolate + Oxygen <=> Glyoxylate + Hydrogen peroxide (R00475, EC 1.1.3.15). Catalysed by glycolate dehydrogenase FAD-linked subunit: glcD (MARHY3146); glycolate dehydrogenase FAD-binding subunit: glcE (MARHY3145); glycolate dehydrogenase iron-sulfur subunit: glcF (MARHY3144).
  Glycolate <=> Glyoxylate. Glycolate + Acceptor <=> Glyoxylate + Reduced acceptor (R00476, EC 1.1.99.14). Catalysed by glycolate dehydrogenase FAD-linked subunit: glcD; glycolate dehydrogenase FAD-binding subunit: glcE; glycolate dehydrogenase iron-sulfur subunit: glcF.
  Glycolate <=> Glyoxylate. Glycolate + NAD+ <=> Glyoxylate + NADH + H+ (R00717, EC 1.1.1.29). Catalysed by glycerate dehydrogenase: hprA.
  (S)-Malate <=> Glyoxylate. (S)-Malate + CoA <=> Acetyl-CoA + H2O + Glyoxylate (R00472, EC 2.3.3.9). Catalysed by malate synthase: glcB (MARHY1458).
  Pyruvate <=> Phosphoenolpyruvate. ATP + Pyruvate <=> ADP + Phosphoenolpyruvate (R00200, EC 2.7.1.40). Catalysed by pyruvate kinase: pykA (MARHY1473).
  Phosphonoacetaldehyde <=> Acetaldehyde. Phosphonoacetaldehyde + H2O <=> Acetaldehyde + Orthophosphate (R00747, EC 3.11.1.1). Catalysed by phosphonoacetaldehyde hydrolase: phnX (MARHY1154).
  Pyruvate <=> Acetyl-CoA. Pyruvate + CoA + NAD+ <=> Acetyl-CoA + CO2 + NADH + H+ (R00209, EC 1.2.1.104). Catalysed by pyruvate dehydrogenase E1 component: aceE (MARHY3170); dihydrolipoyl dehydrogenase: MARHY1964, lpd (MARHY2122), MARHY3382; pyruvate dehydrogenase E2 component (dihydrolipoyllysine-residue acetyltransferase): aceF (MARHY3169).
  Pyruvate + Succinate semialdehyde <=> 2,4-Dihydroxyhept-2-enedioate. Succinate semialdehyde + Pyruvate <=> 2,4-Dihydroxyhept-2-enedioate (R01647, EC 4.1.2.52). Catalysed by 4-hydroxy-2-oxoheptanedioate aldolase: MARHY0650.
  Succinate semialdehyde <=> Succinate. Succinate semialdehyde + NAD+ + H2O <=> Succinate + NADH + H+ (R00713, EC 1.2.1.16). Catalysed by succinate-semialdehyde dehydrogenase / glutarate-semialdehyde dehydrogenase: gabD.
  Succinate semialdehyde <=> Succinate. Succinate semialdehyde + NADP+ + H2O <=> Succinate + NADPH + H+ (R00714, EC 1.2.1.16, 1.2.1.79). Catalysed by succinate-semialdehyde dehydrogenase / glutarate-semialdehyde dehydrogenase: gabD.
  4-Methylcatechol <=> 3-Methyl-cis,cis-hexadienedioate. 4-Methylcatechol + Oxygen <=> 3-Methyl-cis,cis-hexadienedioate (R05299, EC 1.13.11.1). Catalysed by catechol 1,2-dioxygenase: catA.
  3-Methyl-cis,cis-hexadienedioate <=> 3-Methylmuconolactone (R09229, EC 5.5.1.1). Catalysed by muconate cycloisomerase: catB.
  Adipyl-CoA <=> 5-Carboxy-2-pentenoyl-CoA. Adipyl-CoA + FAD <=> 5-Carboxy-2-pentenoyl-CoA + FADH2 (R06943, EC 1.3.99.-). Catalysed by acyl-CoA dehydrogenase: fadE (MARHY2089).
  L-Glutamate <=> L-Glutamine. 2 L-Glutamate + NADP+ <=> L-Glutamine + 2-Oxoglutarate + NADPH + H+ (R00114, EC 1.4.1.13). Catalysed by glutamate synthase (NADPH) large chain: gltB; glutamate synthase (NADPH) small chain: gltD.
  L-Glutamate <=> 2-Oxoglutarate. L-Glutamate + NAD+ + H2O <=> 2-Oxoglutarate + Ammonia + NADH + H+ (R00243, EC 1.4.1.2). Catalysed by glutamate dehydrogenase: gdhB (MARHY1360).

The pathway described above: Microbial metabolism in diverse environments - Marinobacter nauticus ATCC 49840
KEGG pathway mhc01120
Class: Pathway map
